One subsystem of SRR9206286.asm1 (Gibbons-Lab/2021_microbiome_course_data), a genome-scale metabolic model of an organism or community that the file does not name: 31 reactions and 21 genes.
The model file names no subsystems; reactions are grouped by the subsystem or pathway that their identifiers have in BiGG, VMH, KEGG or MetaCyc, so a group may be only a fragment of its pathway.

- (S)-2-Acetolactate → 2-Oxo-3-hydroxyisovalerate in the cytosol. 2-Acetolactate methylmutase, encoded by k141_243_46.
- (R)-2,3-Dihydroxy-3-methylbutanoate + Nicotinamide adenine dinucleotide phosphate ⇌ 2-Oxo-3-hydroxyisovalerate + H+ + Nicotinamide adenine dinucleotide phosphate - reduced in the cytosol. (R)-2,3-Dihydroxy-3-methylbutanoate:NADP+ oxidoreductase, encoded by k141_243_46.
- 2 methylbutyraldehyde + H2O + Nicotinamide adenine dinucleotide ⇌ 2 methyl butanoic acid + 2 H+ + Nicotinamide adenine dinucleotide - reduced in the cytosol. 2 methylbutanal dehydrogenase acid forming, no gene assigned.
- (S)-2-Acetolactate + Thiamine diphosphate ⇌ Hydroxy ethyl Thiamin diphosphate + Pyruvate in the cytosol. Acetolactate synthase (EC 2.2.1.6), encoded by k141_243_49.
- O-Acetyl-L-serine + Reduced thioredoxin + Thiosulfate → Acetate + L-Cysteine + Sulfite + Oxidized thioredoxin + H+ in the cytosol. O3-Acetyl-L-serine acetate-lyase (adding hydrogen sulfide), encoded by k141_10_12.
- 2-Oxoglutarate + L-Cysteine → L-Glutamate + Mercaptopyruvate in the cytosol. Aspartate transaminase, encoded by k141_82_11.
- L-Alanine + H2O + Nicotinamide adenine dinucleotide → H+ + Nicotinamide adenine dinucleotide - reduced + Ammonium + Pyruvate in the cytosol. L-alanine dehydrogenase (EC 1.4.1.1), encoded by k141_219_42.
- 4-Phospho-L-aspartate + Nicotinamide adenine dinucleotide phosphate - reduced + H+ ⇌ L-Aspartate 4-semialdehyde + Nicotinamide adenine dinucleotide phosphate + Phosphate in the cytosol. Aspartate-semialdehyde dehydrogenase, encoded by k141_62_133.
- L-Aspartate 4-semialdehyde + H+ + Nicotinamide adenine dinucleotide phosphate - reduced + Putrescine → Carboxyspermidine + H2O + Nicotinamide adenine dinucleotide phosphate in the cytosol. Carboxyspermidine dehydrogenase (EC 1.5.1.43), encoded by k141_233_59.
- Carboxyspermidine + H+ → CO2 + Spermidine in the cytosol. Carboxynorspermidine decarboxylase (EC 4.1.1.96), encoded by k141_104_33.
- 2 ATP + L-Glutamine + H2O + Bicarbonate → 2 ADP + Carbamoyl phosphate + L-Glutamate + 2 H+ + Phosphate in the cytosol. Carbamoyl-phosphate synthase (glutamine-hydrolysing), encoded by k141_129_20 and k141_129_21.
- D-Erythrose 4-phosphate + H2O + Phosphoenolpyruvate → 2-Dehydro-3-deoxy-D-arabino-heptonate 7-phosphate + Phosphate in the cytosol. 3-deoxy-D-arabino-heptulosonate 7-phosphate synthetase, encoded by k141_92_74.
- Acetyl-CoA + 2-Oxoglutarate + H2O + 2 H+ → Coenzyme A + 2 Hydroxybutane 1 2 4 tricarboxylate C7H7O7 in the cytosol. Homocitrate synthase, encoded by k141_125_2 or k141_125_5.
- 3-Carboxy-2-hydroxy-4-methylpentanoate + Nicotinamide adenine dinucleotide → (2S)-2-isopropyl-3-oxosuccinate + H+ + Nicotinamide adenine dinucleotide - reduced in the cytosol. 3-isopropylmalate dehydrogenase, encoded by k141_125_6.
- (2S)-2-isopropyl-3-oxosuccinate + H+ → 4-Methyl-2-oxopentanoate + CO2 in the cytosol. (2S)-2-isopropyl-3-oxosuccinate decarboxylation (spontaneous), no gene assigned.
- L-Arogenate + Oxaloacetate ⇌ L-Aspartate + Prephenate + H+ in the cytosol. L-Aspartate 2-oxoglutarate aminotransferase, encoded by k141_129_11.
- L-Aspartate + ATP + L-Citrulline → AMP + N(omega)-(L-Arginino)succinate + Diphosphate + H+ in the cytosol. Argininosuccinate synthase, reversible, encoded by k141_30_14.
- LL-2,6-Diaminoheptanedioate + 2-Oxoglutarate → L-Glutamate + H2O + H+ + 2,3,4,5-Tetrahydrodipicolinate in the cytosol. LL-diaminopimelate aminotransferase (EC 2.6.1.83), encoded by k141_129_11.
- L-Histidinol + Nicotinamide adenine dinucleotide → H+ + L-Histidinal + Nicotinamide adenine dinucleotide - reduced in the cytosol. L-Histidinol NAD oxidoreductase, encoded by k141_158_107.
- H2O + L-Histidinal + Nicotinamide adenine dinucleotide → 2 H+ + L-Histidine + Nicotinamide adenine dinucleotide - reduced in the cytosol. L-Histidinal NAD oxidoreductase, encoded by k141_158_107.
- H2O + 1-(5-Phosphoribosyl)-ATP → Diphosphate + 1-(5-Phosphoribosyl)-AMP + H+ in the cytosol. Phosphoribosyl-ATP pyrophosphatase, encoded by k141_72_134.
- 2-Methylbutanoyl-CoA + Phosphate → 2 methylbutanoyl p + Coenzyme A in the cytosol. 2 oxobutanoyl coa phosphotransacetylation, encoded by k141_62_187.
- 2 methylbutanoyl p + ADP → 2 methyl butanoic acid + ATP in the cytosol. 2 methylbutanoyl p acyl kinase, encoded by k141_62_188.
- Isovaleryl-CoA + Phosphate → Coenzyme A + Isovaleryl phosphate in the cytosol. Isovaleryl coa phosphotransacetylation, encoded by k141_62_187.
- ADP + Isovaleryl phosphate → 3 methylbutanoic acid + ATP in the cytosol. Isovaleryl p acyl kinase, encoded by k141_62_188.
- Isobutyryl-CoA + Phosphate → Coenzyme A + Isobutyryl phosphate in the cytosol. Isobutyryl phosphotransacetylase, encoded by k141_62_187.
- ADP + Isobutyryl phosphate → 2 methylpropanoic acid + ATP in the cytosol. Isobutyryl p acyl kinase, encoded by k141_62_188.
- 2 methylpropanoic acid [cytosol] + H+ [cytosol] ⇌ 2 methylpropanoic acid [extracellular space] + H+ [extracellular space]. 2 methylpropanoic acid transport H symport, no gene assigned.
- H2O + L-Threonine O-3-phosphate ⇌ Phosphate + L-Threonine in the cytosol. Phospho-threonine phosphatase, no gene assigned.
- ATP + Shikimate → ADP + Shikimate 5-phosphate + H+ in the cytosol. Shikimate kinase, encoded by k141_195_25.
- L-Homoserine + O-Phospho-L-serine → O-Phospho-L-homoserine + L-Serine in the cytosol. Phosphoserine:homoserine phosphotransferase, no gene assigned.

Genes: k141_243_46, k141_62_188, k141_243_49, k141_10_12, k141_219_42, k141_30_14, k141_62_133, k141_82_11, k141_129_20, k141_129_21, k141_104_33, k141_233_59, k141_92_74, k141_125_2, k141_125_5, k141_125_6, k141_129_11, k141_158_107, k141_72_134, k141_62_187, k141_195_25

Subsystem: Amino Acid Metabolism